NaL1_transposed_filled_constrained (YahyaFarooqi/AntiGEM): Threonine and Lysine Metabolism
Organism: Bacillus subtilis subsp. subtilis str. 168
9 reactions and 11 genes.
The model file names no subsystems; reactions are grouped by the subsystem or pathway that their identifiers have in BiGG, VMH, KEGG or MetaCyc, so a group may be only a fragment of its pathway.

- L-Aspartate + ATP → 4-Phospho-L-aspartate + ADP in the cytosol. Aspartate kinase (EC 2.7.2.4), encoded by dapG [BSU16760] or lysCA [BSU28470] or thrD [BSU03790].
- 4-Phospho-L-aspartate + H+ + NADPH → L-Aspartate 4-semialdehyde + NADP+ + Phosphate in the cytosol. Aspartate-semialdehyde dehydrogenase (EC 1.2.1.11), encoded by asd [BSU16750].
- L-Aspartate 4-semialdehyde + Pyruvate → 2,3-Dihydrodipicolinate + 2 H2O + H+ in the cytosol. Dihydrodipicolinate synthase, encoded by dapA [BSU16770].
- 2,3-Dihydrodipicolinate + H+ + NADPH → NADP+ + 2,3,4,5-Tetrahydrodipicolinate in the cytosol. Dihydrodipicolinate reductase (NADPH) (EC 1.3.1.26), encoded by dapB [BSU22490].
- L-Aspartate 4-semialdehyde + H+ + NADPH → L-Homoserine + NADP+ in the cytosol. Homoserine dehydrogenase (NADPH) (EC 1.1.1.3), encoded by hom [BSU32260].
- ATP + L-Homoserine → ADP + H+ + O-Phospho-L-homoserine in the cytosol. Homoserine kinase (EC 2.7.1.39), encoded by thrB [BSU32240].
- H2O + O-Phospho-L-homoserine → Phosphate + L-Threonine in the cytosol. Threonine synthase (EC 4.2.3.1), encoded by thrC [BSU32250].
- LL-2,6-Diaminoheptanedioate → Meso-2,6-Diaminoheptanedioate in the cytosol. Diaminopimelate epimerase (EC 5.1.1.7), encoded by dapF [BSU32170].
- Meso-2,6-Diaminoheptanedioate + H+ → CO2 + L-Lysine in the cytosol. Diaminopimelate decarboxylase (EC 4.1.1.20), encoded by lysA [BSU23380].

Genes: asd, dapG, lysCA, thrD, lysA, dapF, dapB, dapA, hom, thrB, thrC